Gut microbiome atlas model msp_1012: Citrate cycle (TCA cycle)
Organism: Intestinimonas massiliensis (metagenomic species pangenome msp_1012)
8 reactions.
The model file names no subsystems; reactions are grouped by the subsystem or pathway that their identifiers have in BiGG, VMH, KEGG or MetaCyc, so a group may be only a fragment of its pathway.

1. Oxalosuccinate:NADP+ oxidoreductase (decarboxylating), EC 1.1.1.42
   H+ + Oxalosuccinate → CO2 + 2-Oxoglutarate  (cytosol)

2. 2-oxoglutarate:ferredoxin oxidoreductase (decarboxylating), EC 1.2.7.3
   CoA + 2-Oxoglutarate + 2 Oxidizedferredoxin → CO2 + 2 H+ + Succinyl-CoA + 2 Reducedferredoxin  (cytosol)

3. Pyruvate:carbon-dioxide ligase (ADP-forming), EC 6.4.1.1
   ATP + Pyruvate + H2CO3 ⇌ ADP + Phosphate + Oxaloacetate + H+  (cytosol)

4. Citrate oxaloacetate-lyase ((pro-3S)-CH2COO- -> acetyl-CoA), EC 2.3.3.1, 2.3.3.3, 4.1.3.7
   H2O + Acetyl-CoA + Oxaloacetate → CoA + H+ + Citrate  (cytosol)

5. citrate hydro-lyase, EC 4.2.1.3, 4.2.1.4
   Citrate ⇌ H2O + cis-Aconitate  (cytosol)

6. isocitrate hydro-lyase, EC 4.2.1.3
   Isocitrate ⇌ H2O + cis-Aconitate  (cytosol)

7. (S)-Malate hydro-lyase, EC 4.2.1.2
   L-Malate ⇌ H2O + Fumarate  (cytosol)

8. Isocitrate:NADP+ oxidoreductase (decarboxylating), EC 1.1.1.42
   NADPH + H+ + Oxalosuccinate → NADP + Isocitrate  (cytosol)